Fatty acid biosynthesis in Granulicella tundricola MP5ACTX9
Subsystem of Path2Models BMID000000141380, a genome-scale metabolic model of Granulicella tundricola MP5ACTX9. It holds 44 reactions and 21 genes.
The model assigns no subsystems; reactions are grouped by the KEGG pathway of their KEGG reaction, so a group may be only a fragment of its pathway. Arrows are two-way because the pipeline did not curate directions.

- H(+) + NADH(2-) + (2E)-Octadecenoyl-[acp] ⇌ Octadecanoyl-[acyl-carrier protein] + NAD(+) in the intracellular. R07765 (EC 1.3.1.93), encoded by AciX9_1295. KEGG R07765.
- Oleoyl-[acyl-carrier protein] + 2 H2O + an oxidized electron acceptor ⇌ Octadecanoyl-[acyl-carrier protein] + AH2 + dioxygen in the intracellular. Acyl-[acyl-carrier-protein],hydrogen-donor:oxygen oxidoreductase (EC 1.14.19.2), encoded by AciX9_1688. KEGG R03370.
- H(+) + NADH(2-) + trans-Hexadec-2-enoyl-[acp] ⇌ NAD(+) + palmitoyl-[acyl-carrier protein] in the intracellular. Hexadecanoyl-[acyl-carrier protein]:malonyl-CoA C-acyltransferase(decarboxylating, oxoacyl- and enoyl-reducing) (EC 1.3.1.9, 2.3.1.86), encoded by AciX9_1295. KEGG R04969.
- CO(2) + 3-Oxostearoyl-[acp] + holo-[acyl-carrier protein] ⇌ carboxyacetyl-[acyl-carrier protein] + palmitoyl-[acyl-carrier protein] in the intracellular. R07762 (EC 2.3.1.179, 2.3.1.199, 2.3.1.41), encoded by AciX9_0703 or AciX9_1781 or AciX9_3540. KEGG R07762.
- H(+) + trans-Hexadec-2-enoyl-[acp] + NADPH ⇌ NADP(+) + palmitoyl-[acyl-carrier protein] in the intracellular. Hexadecanoyl-[acyl-carrier protein:malonyl-CoA C-acyltransferase(decarboxylating, oxoacyl- and enoyl-reducing and thioester-hydrolysing) (EC 1.3.1.10, 2.3.1.85), encoded by AciX9_1295. KEGG R04970.
- H(+) + 3-Oxostearoyl-[acp] + NADPH ⇌ 3-Hydroxyoctadecanoyl-[acp] + NADP(+) in the intracellular. R07763 (EC 1.1.1.100), encoded by AciX9_0137 or AciX9_0676 or AciX9_0690 or AciX9_1069 or AciX9_2850 or AciX9_3842 or AciX9_3966. KEGG R07763.
- H2O + (2E)-Octadecenoyl-[acp] ⇌ 3-Hydroxyoctadecanoyl-[acp] in the intracellular. R07764 (EC 4.2.1.134), encoded by AciX9_0678. KEGG R07764.
- H(+) + 3-oxopalmitoyl-[acyl-carrier protein] + NADPH ⇌ (3R)-3-Hydroxypalmitoyl-[acyl-carrier protein] + NADP(+) in the intracellular. (3R)-3-Hydroxypalmitoyl-[acyl-carrier-protein]:NADP+ oxidoreductase (EC 1.1.1.100, 2.3.1.85, 2.3.1.86), encoded by AciX9_0137 or AciX9_0676 or AciX9_0690 or AciX9_1069 or AciX9_2850 or AciX9_3842 or AciX9_3966. KEGG R04543.
- H2O + trans-Hexadec-2-enoyl-[acp] ⇌ (3R)-3-Hydroxypalmitoyl-[acyl-carrier protein] in the intracellular. (3R)-3-Hydroxypalmitoyl-[acyl-carrier-protein] hydro-lyase (EC 2.3.1.85, 2.3.1.86, 4.2.1.59, 4.2.1.61), encoded by AciX9_0678. KEGG R04544.
- H(+) + 3-Oxotetradecanoyl-[acp] + NADPH ⇌ (3R)-3-Hydroxytetradecanoyl-[acyl-carrier protein] + NADP(+) in the intracellular. (3R)-3-Hydroxytetradecanoyl-[acyl-carrier-protein]:NADP+ oxidoreductase (EC 1.1.1.100, 2.3.1.85, 2.3.1.86), encoded by AciX9_0137 or AciX9_0676 or AciX9_0690 or AciX9_1069 or AciX9_2850 or AciX9_3842 or AciX9_3966. KEGG R04566.
- H2O + trans-Tetradec-2-enoyl-[acp] ⇌ (3R)-3-Hydroxytetradecanoyl-[acyl-carrier protein] in the intracellular. (3R)-3-Hydroxypalmitoyl-[acyl-carrier-protein] hydro-lyase (EC 2.3.1.85, 2.3.1.86, 4.2.1.59, 4.2.1.61), encoded by AciX9_0678. KEGG R04568.
- H(+) + 3-Oxododecanoyl-[acp] + NADPH ⇌ (R)-3-Hydroxydodecanoyl-[acp] + NADP(+) in the intracellular. (3R)-3-Hydroxydodecanoyl-[acyl-carrier-protein]:NADP+ oxidoreductase (EC 1.1.1.100, 2.3.1.85, 2.3.1.86), encoded by AciX9_0137 or AciX9_0676 or AciX9_0690 or AciX9_1069 or AciX9_2850 or AciX9_3842 or AciX9_3966. KEGG R04964.
- H2O + trans-Dodec-2-enoyl-[acp] ⇌ (R)-3-Hydroxydodecanoyl-[acp] in the intracellular. (3R)-3-Hydroxybutanoyl-[acyl-carrier-protein] hydro-lyase (EC 2.3.1.85, 2.3.1.86, 4.2.1.58, 4.2.1.59, 4.2.1.60, 4.2.1.61), encoded by AciX9_0678. KEGG R04965.
- H(+) + 3-Oxodecanoyl-[acp] + NADPH ⇌ (3R)-3-Hydroxydecanoyl-[acyl-carrier protein] + NADP(+) in the intracellular. (3R)-3-Hydroxydecanoyl-[acyl-carrier-protein]:NADP+ oxidoreductase (EC 1.1.1.100, 2.3.1.85, 2.3.1.86), encoded by AciX9_0137 or AciX9_0676 or AciX9_0690 or AciX9_1069 or AciX9_2850 or AciX9_3842 or AciX9_3966. KEGG R04534.
- H2O + trans-Dec-2-enoyl-[acp] ⇌ (3R)-3-Hydroxydecanoyl-[acyl-carrier protein] in the intracellular. (3R)-3-Hydroxybutanoyl-[acyl-carrier-protein] hydro-lyase (EC 2.3.1.85, 2.3.1.86, 4.2.1.58, 4.2.1.59, 4.2.1.60, 4.2.1.61), encoded by AciX9_0678. KEGG R04535.
- H(+) + 3-Oxooctanoyl-[acp] + NADPH ⇌ (3R)-3-Hydroxyoctanoyl-[acyl-carrier protein] + NADP(+) in the intracellular. (3R)-3-Hydroxyoctanoyl-[acyl-carrier-protein]:NADP+ oxidoreductase (EC 1.1.1.100, 2.3.1.85, 2.3.1.86), encoded by AciX9_0137 or AciX9_0676 or AciX9_0690 or AciX9_1069 or AciX9_2850 or AciX9_3842 or AciX9_3966. KEGG R04536.
- H2O + trans-Oct-2-enoyl-[acp] ⇌ (3R)-3-Hydroxyoctanoyl-[acyl-carrier protein] in the intracellular. (3R)-3-Hydroxybutanoyl-[acyl-carrier-protein] hydro-lyase (EC 2.3.1.85, 2.3.1.86, 4.2.1.58, 4.2.1.59, 4.2.1.61), encoded by AciX9_0678. KEGG R04537.
- H(+) + 3-Oxohexanoyl-[acp] + NADPH ⇌ (R)-3-Hydroxyhexanoyl-[acp] + NADP(+) in the intracellular. (3R)-3-Hydroxyhexanoyl-[acyl-carrier-protein]:NADP+ oxidoreductase (EC 1.1.1.100, 2.3.1.85, 2.3.1.86), encoded by AciX9_0137 or AciX9_0676 or AciX9_0690 or AciX9_1069 or AciX9_2850 or AciX9_3842 or AciX9_3966. KEGG R04953.
- H2O + trans-Hex-2-enoyl-[acp] ⇌ (R)-3-Hydroxyhexanoyl-[acp] in the intracellular. (3R)-3-Hydroxybutanoyl-[acyl-carrier-protein] hydro-lyase (EC 2.3.1.85, 2.3.1.86, 4.2.1.58, 4.2.1.59), encoded by AciX9_0678. KEGG R04954.
- H(+) + acetoacetyl-[acyl-carrier protein] + NADPH ⇌ NADP(+) + (3R)-3-Hydroxybutanoyl-[acyl-carrier protein] in the intracellular. (3R)-3-Hydroxybutanoyl-[acyl-carrier protein]:NADP+ oxidoreductase (EC 1.1.1.100, 2.3.1.85, 2.3.1.86), encoded by AciX9_0137 or AciX9_0676 or AciX9_0690 or AciX9_1069 or AciX9_2850 or AciX9_3842 or AciX9_3966. KEGG R04533.
- H2O + But-2-enoyl-[acyl-carrier protein] ⇌ (3R)-3-Hydroxybutanoyl-[acyl-carrier protein] in the intracellular. (3R)-3-Hydroxybutanoyl-[acyl-carrier-protein] hydro-lyase (EC 4.2.1.58, 4.2.1.59), encoded by AciX9_0678. KEGG R04428.
- H(+) + trans-Tetradec-2-enoyl-[acp] + NADPH ⇌ NADP(+) + myristoyl-[acyl-carrier protein] in the intracellular. Tetradecanoyl-[acyl-carrier protein]:malonyl-CoA C-acyltransferase(decarboxylating, oxoacyl- and enoyl-reducing and thioester-hydrolysing) (EC 1.3.1.10, 2.3.1.85), encoded by AciX9_1295. KEGG R04967.
- CO(2) + 3-oxopalmitoyl-[acyl-carrier protein] + holo-[acyl-carrier protein] ⇌ carboxyacetyl-[acyl-carrier protein] + myristoyl-[acyl-carrier protein] in the intracellular. Tetradecanoyl-[acyl-carrier protein]:malonyl-[acyl-carrier-protein] C-acyltransferase (decarboxylating) (EC 2.3.1.179, 2.3.1.180, 2.3.1.41, 2.3.1.85, 2.3.1.86), encoded by AciX9_0703 or AciX9_1781 or AciX9_3540. KEGG R04968.
- acetyl-[acyl-carrier protein] + carboxyacetyl-[acyl-carrier protein] ⇌ acetoacetyl-[acyl-carrier protein] + CO(2) + holo-[acyl-carrier protein] in the intracellular. Acyl-[acyl-carrier-protein]:malonyl-[acyl-carrier-protein] C-acyltransferase (decarboxylating) (EC 2.3.1.179, 2.3.1.180, 2.3.1.41, 2.3.1.85, 2.3.1.86), encoded by AciX9_2774 or AciX9_0703 or AciX9_1781 or AciX9_3540. KEGG R04355.
- CoA + acetyl-[acyl-carrier protein] ⇌ acetyl-CoA(4-) + holo-[acyl-carrier protein] in the intracellular. acetyl-CoA:[acyl-carrier-protein] S-acetyltransferase (EC 2.3.1.179, 2.3.1.180, 2.3.1.38, 2.3.1.41, 2.3.1.85, 2.3.1.86), encoded by AciX9_2774. KEGG R01624.
- CO(2) + 3-Oxotetradecanoyl-[acp] + holo-[acyl-carrier protein] ⇌ carboxyacetyl-[acyl-carrier protein] + a dodecanoyl-[acp] in the intracellular. dodecanoyl-[acyl-carrier-protein]:malonyl-[acyl-carrier-protein] C-acyltransferase (decarboxylating) (EC 2.3.1.179, 2.3.1.180, 2.3.1.41, 2.3.1.85, 2.3.1.86), encoded by AciX9_0703 or AciX9_1781 or AciX9_3540. KEGG R04726.
- H(+) + NADH(2-) + trans-Dodec-2-enoyl-[acp] ⇌ a dodecanoyl-[acp] + NAD(+) in the intracellular. Dodecanoyl-[acyl-carrier protein]:malonyl-CoA C-acyltransferase(decarboxylating, oxoacyl- and enoyl-reducing) (EC 1.3.1.9, 2.3.1.86), encoded by AciX9_1295. KEGG R04724.
- H(+) + trans-Dodec-2-enoyl-[acp] + NADPH ⇌ NADP(+) + a dodecanoyl-[acp] in the intracellular. Dodecanoyl-[acyl-carrier protein]: malonyl-CoA C-acyltransferase(decarboxylating, oxoacyl- and enoyl-reducing and thioester-hydrolysing) (EC 1.3.1.10, 2.3.1.85), encoded by AciX9_1295. KEGG R04725.
- H(+) + trans-Dec-2-enoyl-[acp] + NADPH ⇌ decanoyl-[acyl-carrier protein] + NADP(+) in the intracellular. Decanoyl-[acyl-carrier protein]:malonyl-CoA C-acyltransferase(decarboxylating, oxoacyl- and enoyl-reducing and thioester-hydrolysing) (EC 1.3.1.10, 2.3.1.85), encoded by AciX9_1295. KEGG R04962.
- CO(2) + 3-Oxododecanoyl-[acp] + holo-[acyl-carrier protein] ⇌ decanoyl-[acyl-carrier protein] + carboxyacetyl-[acyl-carrier protein] in the intracellular. Decanoyl-[acyl-carrier protein]:malonyl-[acyl-carrier-protein] C-acyltransferase (decarboxylating) (EC 2.3.1.179, 2.3.1.180, 2.3.1.41, 2.3.1.85, 2.3.1.86), encoded by AciX9_0703 or AciX9_1781 or AciX9_3540. KEGG R04963.
- H(+) + NADH(2-) + trans-Dec-2-enoyl-[acp] ⇌ decanoyl-[acyl-carrier protein] + NAD(+) in the intracellular. Decanoyl-[acyl-carrier protein]:malonyl-CoA C-acyltransferase(decarboxylating, oxoacyl- and enoyl-reducing) (EC 1.3.1.9, 2.3.1.86), encoded by AciX9_1295. KEGG R04961.
- H(+) + NADH(2-) + trans-Tetradec-2-enoyl-[acp] ⇌ myristoyl-[acyl-carrier protein] + NAD(+) in the intracellular. Tetradecanoyl-[acyl-carrier protein]:malonyl-CoA C-acyltransferase(decarboxylating, oxoacyl- and enoyl-reducing) (EC 1.3.1.9, 2.3.1.86), encoded by AciX9_1295. KEGG R04966.
- H(+) + NADH(2-) + trans-Oct-2-enoyl-[acp] ⇌ NAD(+) + octanoyl-[acyl-carrier protein] in the intracellular. Octanoyl-[acyl-carrier protein]:malonyl-CoA C-acyltransferase(decarboxylating, oxoacyl- and enoyl-reducing) (EC 1.3.1.9, 2.3.1.86), encoded by AciX9_1295. KEGG R04958.
- H(+) + NADH(2-) + trans-Hex-2-enoyl-[acp] ⇌ Hexanoyl-[acp] + NAD(+) in the intracellular. Hexanoyl-[acyl-carrier protein]:malonyl-CoA C-acyltransferase(decarboxylating, oxoacyl- and enoyl-reducing) (EC 1.3.1.9, 2.3.1.86), encoded by AciX9_1295. KEGG R04955.
- CO(2) + 3-Oxooctanoyl-[acp] + holo-[acyl-carrier protein] ⇌ carboxyacetyl-[acyl-carrier protein] + Hexanoyl-[acp] in the intracellular. hexanoyl-[acyl-carrier protein]:malonyl-[acyl-carrier-protein] C-acyltransferase (decarboxylating) (EC 2.3.1.179, 2.3.1.180, 2.3.1.41, 2.3.1.85, 2.3.1.86), encoded by AciX9_0703 or AciX9_1781 or AciX9_3540. KEGG R04957.
- H(+) + trans-Hex-2-enoyl-[acp] + NADPH ⇌ Hexanoyl-[acp] + NADP(+) in the intracellular. Hexanoyl-[acyl-carrier protein]:oxoacyl- and enoyl-reducing and thioester-hydrolysing) (EC 1.3.1.10, 2.3.1.85), encoded by AciX9_1295. KEGG R04956.
- H(+) + trans-Oct-2-enoyl-[acp] + NADPH ⇌ NADP(+) + octanoyl-[acyl-carrier protein] in the intracellular. Octanoyl-[acyl-carrier protein]:malonyl-CoA C-acyltransferase(decarboxylating, oxoacyl- and enoyl-reducing and thioester-hydrolysing) (EC 1.3.1.10, 2.3.1.85), encoded by AciX9_1295. KEGG R04959.
- H(+) + But-2-enoyl-[acyl-carrier protein] + NADPH ⇌ Butyryl-[acp] + NADP(+) in the intracellular. Butyryl-[acyl-carrier protein]:malonyl-CoA C-acyltransferase(decarboxylating, oxoacyl- and enoyl-reducing and thioester-hydrolysing) (EC 1.3.1.10), encoded by AciX9_1295. KEGG R04430.
- CO(2) + 3-Oxohexanoyl-[acp] + holo-[acyl-carrier protein] ⇌ carboxyacetyl-[acyl-carrier protein] + Butyryl-[acp] in the intracellular. butyryl-[acyl-carrier protein]:malonyl-[acyl-carrier-protein] C-acyltransferase (decarboxylating) (EC 2.3.1.179, 2.3.1.180, 2.3.1.41, 2.3.1.85, 2.3.1.86), encoded by AciX9_0703 or AciX9_1781 or AciX9_3540. KEGG R04952.
- H(+) + NADH(2-) + But-2-enoyl-[acyl-carrier protein] ⇌ Butyryl-[acp] + NAD(+) in the intracellular. Butyryl-[acyl-carrier protein]:malonyl-CoA C-acyltransferase(decarboxylating, oxoacyl- and enoyl-reducing) (EC 1.3.1.9, 2.3.1.86), encoded by AciX9_1295. KEGG R04429.
- CO(2) + 3-Oxodecanoyl-[acp] + holo-[acyl-carrier protein] ⇌ carboxyacetyl-[acyl-carrier protein] + octanoyl-[acyl-carrier protein] in the intracellular. Octanoyl-[acyl-carrier protein]:malonyl-[acyl-carrier-protein] C-acyltransferase (decarboxylating) (EC 2.3.1.179, 2.3.1.180, 2.3.1.41, 2.3.1.85, 2.3.1.86), encoded by AciX9_0703 or AciX9_1781 or AciX9_3540. KEGG R04960.
- CoA + carboxyacetyl-[acyl-carrier protein] ⇌ malonyl-CoA(5-) + holo-[acyl-carrier protein] in the intracellular. Malonyl-CoA:[acyl-carrier-protein] S-malonyltransferase (EC 2.3.1.0, 2.3.1.39, 2.3.1.85, 2.3.1.86), encoded by AciX9_0236. KEGG R01626.
- H(+) + malonyl-CoA(5-) + ADP + phosphate ⇌ acetyl-CoA(4-) + ATP + bicarbonate in the intracellular. Acetyl-CoA:carbon-dioxide ligase (ADP-forming) (EC 6.4.1.2), encoded by AciX9_1888 or AciX9_1889 or AciX9_2198 or AciX9_3747. KEGG R00742.
- diphosphate(3-) + AMP + palmitoyl-CoA ⇌ palmitate + CoA + ATP in the intracellular. Palmitate:CoA ligase (AMP-forming) (EC 6.2.1.12, 6.2.1.3), encoded by AciX9_1896 or AciX9_4042. KEGG R01280.

Genes: AciX9_1295, AciX9_0678, AciX9_0703, AciX9_1781, AciX9_3540, AciX9_0137, AciX9_0676, AciX9_0690, AciX9_1069, AciX9_2850, AciX9_3842, AciX9_3966, AciX9_2774, AciX9_0236, AciX9_1896, AciX9_4042, AciX9_1888, AciX9_1889, AciX9_2198, AciX9_3747, AciX9_1688